A_ory_gurobi (Anna-cell/mimeco): Redox Metabolism
Organism: an organism or community that the file does not name
4 reactions and 3 genes.
The model file names no subsystems; reactions are grouped by the subsystem or pathway that their identifiers have in BiGG, VMH, KEGG or MetaCyc, so a group may be only a fragment of its pathway.

1. Aldehyde dehydrogenase  formaldehyde  NAD (ALDD1), EC 1.2.1.46
   Formaldehyde + H2O + NAD+ => Formate + 2 H+ + NADH  (cytosol)
   Genes: WP_089179168.1
   Rhea 16425, 16426; KEGG R00604; MetaNetX MNXR95732

2. Nitronate Monooxygenase (NMO)
   Ethanolamine + Reduced FMN + O2 => Acetaldehyde + FMN C17H19N4O9P + Nitrite + 6 H+  (cytosol)
   Genes: WP_089179143.1

3. CMCBTFL
   Carboxymycobactin T (R=8 carbon, final carbon is carboxyl group) [cytosol] + Iron (Fe3+) [extracellular space] => Iron(III) chelated carboxymycobactin T (R=8 carbon, final carbon is carboxyl group) [cytosol]
   Genes: WP_089179613.1
   MetaNetX MNXR96798

4. CMCBTFU
   Iron(III) chelated carboxymycobactin T (R=8 carbon, final carbon is carboxyl group) => Carboxymycobactin T (R=8 carbon, final carbon is carboxyl group) + Iron (Fe3+) + H+  (cytosol)
   Genes: WP_089179613.1
   MetaNetX MNXR96799